One subsystem of Methanobrevibacter_SEED_model (itsamit/Type-2-diabetes), a genome-scale metabolic model of an organism or community that the file does not name: 4 reactions and 5 genes.
The model file names no subsystems; reactions are grouped by the subsystem or pathway that their identifiers have in BiGG, VMH, KEGG or MetaCyc, so a group may be only a fragment of its pathway.

1. Xylitol:NAD+ 2-oxidoreductase (D-xylulose-forming), EC 1.1.1.9
   NAD + Xylitol <=> NADH + H+ + D-Lyxulose  (cytosol_0)
   Genes: fig|6666666.858544.peg.380

2. ATP:D-ribulose 5-phosphotransferase, EC 2.7.1.16, 2.7.1.47
   ATP + D-Ribulose <=> ADP + H+ + D-Ribulose5-phosphate  (cytosol_0)
   Genes: fig|6666666.858544.peg.918

3. UTP:alpha-D-glucose-1-phosphate uridylyltransferase, EC 2.7.7.9
   UTP + Glucose-1-phosphate <=> PPi + UDP-glucose  (cytosol_0)
   Genes: fig|6666666.858544.peg.1601

4. UDP glucose NAD plus 6 oxidoreductase, EC 1.1.1.22
   H2O + 2 NAD + UDP-glucose <=> 2 NADH + 3 H+ + UDPglucuronate  (cytosol_0)
   Genes: fig|6666666.858544.peg.1610 or fig|6666666.858544.peg.1609

Subsystem: Pentose and glucuronate interconversions